Cardiolipin Biosynthesis CL(a-13:0/18:2(9Z,11Z)/a-25:0/a-17:0)[rac] (SMP0406539)

Organism: Mus musculus
Category: Metabolite Pathway / Metabolic

Description
Cardiolipin (CL) is an important component of the inner mitochondrial membrane where it constitutes about 20% of the total lipid composition. It is essential for the optimal function of numerous enzymes that are involved in mitochondrial energy metabolism (Wikipedia). Cardiolipin biosynthesis occurs mainly in the mitochondria, but there also exists an alternative synthesis route for CDP-diacylglycerol that takes place in the endoplasmic reticulum. This second route may supplement this pathway. All membrane-localized enzymes are coloured dark green in the image. First, dihydroxyacetone phosphate (or glycerone phosphate) from glycolysis is used by the cytosolic enzyme glycerol-3-phosphate dehydrogenase [NAD(+)] to synthesize sn-glycerol 3-phosphate. Second, the mitochondrial outer membrane enzyme glycerol-3-phosphate acyltransferase esterifies an acyl-group to the sn-1 position of sn-glycerol 3-phosphate to form 1-acyl-sn-glycerol 3-phosphate (lysophosphatidic acid or LPA). Third, the enzyme 1-acyl-sn-glycerol-3-phosphate acyltransferase converts LPA into phosphatidic acid (PA or 1,2-diacyl-sn-glycerol 3-phosphate) by esterifying an acyl-group to the sn-2 position of the glycerol backbone. PA is then transferred to the inner mitochondrial membrane to continue cardiolipin synthesis. Fourth, magnesium-dependent phosphatidate cytidylyltransferase catalyzes the conversion of PA into CDP-diacylglycerol. Fifth, CDP-diacylglycerol--glycerol-3-phosphate 3-phosphatidyltransferase synthesizes phosphatidylglycerophosphate (PGP). Sixth, phosphatidylglycerophosphatase and protein-tyrosine phosphatase dephosphorylates PGP to form phosphatidylglycerol (PG). Last, cardiolipin synthase catalyzes the synthesis of cardiolipin by transferring a phosphatidyl group from a second CDP-diacylglycerol to PG. It requires a divalent metal cation cofactor.

References
PMID 3027100, PMID 3755721, PMID 3015943, PMID 1721057, PMID 16682971, PMID 16141072